# Cardiolipin Biosynthesis CL(a-13:0/i-12:0/i-16:0/i-20:0) (SMP0045450, PW046356)

Organism: Homo sapiens
Category: Metabolite Pathway / Disease

## Description
Cardiolipin (CL) is an important component of the inner mitochondrial membrane where it constitutes about 20% of the total lipid composition. It is essential for the optimal function of numerous enzymes that are involved in mitochondrial energy metabolism. (Wikipedia) Cardiolipin biosynthesis occurs mainly in the mitochondria, but there also exists an alternative synthesis route for CDP-diacylglycerol that takes place in the endoplasmic reticulum. This second route may supplement this pathway. All membrane-localized enzymes are coloured dark green in the image. First, dihydroxyacetone phosphate (or glycerone phosphate) from glycolysis is used by the cytosolic enzyme glycerol-3-phosphate dehydrogenase [NAD(+)] to synthesize sn-glycerol 3-phosphate. Second, the mitochondrial outer membrane enzyme glycerol-3-phosphate acyltransferase esterifies an acyl-group to the sn-1 position of sn-glycerol 3-phosphate to form 1-acyl-sn-glycerol 3-phosphate (lysophosphatidic acid or LPA). Third, the enzyme 1-acyl-sn-glycerol-3-phosphate acyltransferase converts LPA into phosphatidic acid (PA or 1,2-diacyl-sn-glycerol 3-phosphate) by esterifying an acyl-group to the sn-2 position of the glycerol backbone. PA is then transferred to the inner mitochondrial membrane to continue cardiolipin synthesis. Fourth, magnesium-dependent phosphatidate cytidylyltransferase catalyzes the conversion of PA into CDP-diacylglycerol. Fifth, CDP-diacylglycerol--glycerol-3-phosphate 3-phosphatidyltransferase synthesizes phosphatidylglycerophosphate (PGP). Sixth, phosphatidylglycerophosphatase and protein-tyrosine phosphatase dephosphorylates PGP to form phosphatidylglycerol (PG). Last, cardiolipin synthase catalyzes the synthesis of cardiolipin by transferring a phosphatidyl group from a second CDP-diacylglycerol to PG. It requires a divalent metal cation cofactor. Newly synthesized cardiolipins undergo remodeling, a process carried out by the enzyme tafazzin. A mutated tafazzin gene disrupts this post-synthetic remodeling and causes Barth syndrome (BTHS), an X-linked human disease (PMID: 16973164). BTHS patients seem to lack acyl specificity and consequently, many potential cardiolipin species can exist (PMID: 16226238).

## Proteins
Phosphatidate cytidylyltransferase 2 (CDS2, O95674); Cardiolipin synthase (CRLS1, Q9UJA2); CDP-diacylglycerol--glycerol-3-phosphate 3-phosphatidyltransferase, mitochondrial (PGS1, Q32NB8); Glycerol-3-phosphate acyltransferase 1, mitochondrial (GPAM, Q9HCL2); Glycerol-3-phosphate dehydrogenase [NAD(+)], cytoplasmic (GPD1, P21695); Phosphatidylglycerophosphatase and protein-tyrosine phosphatase 1 (PTPMT1, Q8WUK0); 1-acyl-sn-glycerol-3-phosphate acyltransferase epsilon (AGPAT5, Q9NUQ2)

## Metabolites
Anteisotridecanoyl-CoA; CDP-DG(a-13:0/i-12:0); CDP-DG(i-16:0/i-20:0); CL(a-13:0/i-12:0/i-16:0/i-20:0); Coenzyme A; Cytidine monophosphate; Cytidine triphosphate; Dihydroxyacetone phosphate; Glycerol 3-phosphate; Hydrogen Ion; Isododecanoyl-CoA; LPA(a-13:0/0:0); NAD; NADH; PA(a-13:0/i-12:0); PG(a-13:0/i-12:0); PGP(a-13:0/i-12:0); Phosphate; Pyrophosphate; Water

## Steps
1. NADH + Dihydroxyacetone phosphate + Hydrogen Ion => NAD + Glycerol 3-phosphate; catalyst: Glycerol-3-phosphate dehydrogenase [NAD(+)], cytoplasmic (GPD1)
2. Anteisotridecanoyl-CoA + Glycerol 3-phosphate => Coenzyme A + LPA(a-13:0/0:0); catalyst: Glycerol-3-phosphate acyltransferase 1, mitochondrial (GPAM)
3. Isododecanoyl-CoA + LPA(a-13:0/0:0) => Coenzyme A + PA(a-13:0/i-12:0); catalyst: 1-acyl-sn-glycerol-3-phosphate acyltransferase epsilon (AGPAT5)
4. PA(a-13:0/i-12:0) + Cytidine triphosphate => CDP-DG(a-13:0/i-12:0) + Pyrophosphate; catalyst: Phosphatidate cytidylyltransferase 2 (CDS2); EC 2.7.7.41
5. CDP-DG(a-13:0/i-12:0) + Glycerol 3-phosphate => Cytidine monophosphate + PGP(a-13:0/i-12:0); catalyst: CDP-diacylglycerol--glycerol-3-phosphate 3-phosphatidyltransferase, mitochondrial (PGS1); EC 2.7.8.5
6. Water + PGP(a-13:0/i-12:0) => PG(a-13:0/i-12:0) + Phosphate; catalyst: Phosphatidylglycerophosphatase and protein-tyrosine phosphatase 1 (PTPMT1)
7. PG(a-13:0/i-12:0) + CDP-DG(i-16:0/i-20:0) => Cytidine monophosphate + CL(a-13:0/i-12:0/i-16:0/i-20:0); catalyst: Cardiolipin synthase (CRLS1)

## Linked pathways
Glycolysis via Dihydroxyacetone phosphate

## References
PMID 16678169, PMID 21173190, PMID 22409430, PMID 18238778, PMID 16460752, PMID 24549054, PMID 7772607, PMID 14702039, PMID 17974005